One subsystem of Model Exported from COBRA Toolbox (emilpaulitz/PCM), a genome-scale metabolic model of an organism or community that the file does not name: 3 reactions and 3 genes.

1. aldose reductase (methylglyoxal)
   NADPH + H+, proton + Methylglyoxal → NADP+ + Hydroxyacetone  (chloroplast)
   Genes: ATN13_3G53950
   Note: Imported from aragem model, gpr from Uniprot

2. aldose reductase (methylglyoxal)
   NADPH + H+, proton + Methylglyoxal → NADP+ + Hydroxyacetone  (chloroplast)
   Genes: ATN13_4G26920
   Note: Imported from aragem model, gpr from Uniprot

3. aldose reductase (methylglyoxal)
   NADPH + H+, proton + Methylglyoxal → NADP+ + Hydroxyacetone  (chloroplast)
   Genes: ATN13_5G13700
   Note: Imported from aragem model, gpr from Uniprot

Subsystem: MetaCyc:detoxification of reactive carbonyls in chloroplasts